Organism: Saccharomyces cerevisiae S288C
Source: YMDB

## Proteins
Probable 1-acyl-sn-glycerol-3-phosphate acyltransferase (SLC1, YDL052C, P33333); Glycerol-3-phosphate O-acyltransferase 1 (GPT1, YBL011W, P32784); Glycerol-3-phosphate O-acyltransferase 2 (GPT2, YKR067W, P36148); Lysophospholipid acyltransferase (ALE1, YOR175C, Q08548); CDP-diacylglycerol--glycerol-3-phosphate 3-phosphatidyltransferase (PGS1, YCL004W, P25578); Phosphatidate cytidylyltransferase (CDS1, YBR029C, P38221); Cardiolipin synthase (CRD1, YDL142C, Q07560); Lipase 5 (TGL5, YOR081C, Q12043); Lipase 4 (TGL4, YKR089C, P36165); Phosphatidylglycerophosphatase GEP4, mitochondrial (GEP4, YHR100C, P38812); Taz1p (N1NWI7); Cld1p (N1P9W4); Mitochondrial distribution and morphology protein 35 (MDM35, YKL053C-A, O60200); Mitochondrial distribution and morphology protein 10 (MDM10, YAL010C, P18409); Maintenance of mitochondrial morphology protein 1 (MMM1, YLL006W, P41800); Mitochondrial distribution and morphology protein 34 (MDM34, YGL219C, P53083); Phosphatidate cytidylyltransferase, mitochondrial (TAM41, YGR046W, P53230); Protein UPS1, mitochondrial (UPS1, YLR193C, Q05776); Lysophosphatidic acid:oleoyl-CoA acyltransferase 1 (LOA1, YPR139C, Q06508); Mitochondrial distribution and morphology protein 12 (MDM12, YOL009C, Q92328)

## Metabolites
Coenzyme A; Glycerol 3-phosphate; Pyrophosphate; LPA(16:0/0:0); Cytidine triphosphate; Palmityl-CoA; Dihydroxyacetone phosphate; Cytidine monophosphate; NADPH; NADP; hexadec-2-enoyl-CoA; palmitoyl-CoA; hydron; water; phosphate; PA(16:0/16:1(9Z)); CL(14:1(9Z)/14:1(11Z)/18:0/22:0); 1-MLCL(0:0/16:0/16:0/16:0); 2-MLCL(16:0/16:0/16:0/0:0); CDP-DG(14:1(9Z)/14:1(11Z)); CDP-DG(18:0/22:0); PA(14:1(9Z)/14:1(11Z)); PGP(16:0/16:0); PG(16:0/16:0); Glycerone phosphate

## Reactions of these enzymes among the pathway's metabolites
1. PA(14:1(9Z)/14:1(11Z)) + Hydrogen Ion + Cytidine triphosphate => Pyrophosphate + CDP-DG(14:1(9Z)/14:1(11Z)); enzyme: Phosphatidate cytidylyltransferase (CDS1), Phosphatidate cytidylyltransferase, mitochondrial (TAM41)
2. CDP-DG(14:1(9Z)/14:1(11Z)) + Glycerol 3-phosphate => PGP(16:0/16:0) + Hydrogen Ion + Cytidine monophosphate; enzyme: CDP-diacylglycerol--glycerol-3-phosphate 3-phosphatidyltransferase (PGS1)
3. PGP(16:0/16:0) + water => phosphate + PG(16:0/16:0); enzyme: Phosphatidylglycerophosphatase GEP4, mitochondrial (GEP4)
4. PG(16:0/16:0) + CDP-DG(18:0/22:0) => Cytidine monophosphate + Hydrogen Ion + CL(14:1(9Z)/14:1(11Z)/18:0/22:0); enzyme: Cardiolipin synthase (CRD1)
5. CL(14:1(9Z)/14:1(11Z)/18:0/22:0) => 1-MLCL(0:0/16:0/16:0/16:0); enzyme: Cld1p (N1P9W4)
6. 2-MLCL(16:0/16:0/16:0/0:0) => CL(14:1(9Z)/14:1(11Z)/18:0/22:0); enzyme: Taz1p (N1NWI7)

Pathway: Cardiolipin Biosynthesis CL(14:1(9Z)/14:1(11Z)/18:0/22:0) (PW010469)